Glycine and Serine Metabolism in Dehalococcoides mccartyi CG5
Subsystem of EMBL GEMs Dehalococcoides mccartyi CG5, a genome-scale metabolic model of Dehalococcoides mccartyi CG5. It holds 5 reactions and 3 genes.
The model file names no subsystems; reactions are grouped by the subsystem or pathway that their identifiers have in BiGG, VMH, KEGG or MetaCyc, so a group may be only a fragment of its pathway.

1. Alanine glyoxylate aminotransferase  irreversible, EC 2.6.1.44
   L-Alanine + Glyoxylate <-> Glycine + Pyruvate  (cytosol)
   Genes: WP_034376643.1

2. Glycine hydroxymethyltransferase, reversible, EC 2.1.2.1
   L-Serine + 5,6,7,8-Tetrahydrofolate <-> Glycine + H2O + 5,10-Methylenetetrahydrofolate  (cytosol)
   Genes: WP_011308958.1

3. Glycine C-acetyltransferase, EC 2.3.1.37
   Acetyl-CoA + Glycine <-> L-2-Amino-3-oxobutanoate + CoA  (cytosol)

4. Phosphoglycerate dehydrogenase, EC 1.1.1.95
   3-Phospho-D-glycerate + NAD+ -> 3-Phosphohydroxypyruvate + H+ + NADH  (cytosol)
   Genes: WP_011309113.1

5. Phosphoserine transaminase, EC 2.6.1.52
   3-Phosphohydroxypyruvate + L-Glutamate -> 2-Oxoglutarate + O-Phospho-L-serine  (cytosol)

Genes: WP_034376643.1, WP_011308958.1, WP_011309113.1